Vitamin B6 metabolism in Arthrobacter chlorophenolicus (strain A6 / ATCC 700700 / DSM 12829 / JCM 12360)
Subsystem of Path2Models BMID000000141530, a genome-scale metabolic model of Arthrobacter chlorophenolicus (strain A6 / ATCC 700700 / DSM 12829 / JCM 12360). It holds 20 reactions and 18 genes.
The model assigns no subsystems; reactions are grouped by the KEGG pathway of their KEGG reaction, so a group may be only a fragment of its pathway. Arrows are two-way because the pipeline did not curate directions.

reaction | equation | compartment | EC | gene rule | PMID
MNXR4532_i: Pyridoxamine-5'-phosphate:oxygen oxidoreductase (deaminating) | H2O + pyridoxamine 5'-phosphate(1-) + dioxygen <-> NH4(+) + pyridoxal 5'-phosphate + hydrogen peroxide | intracellular | 1.4.3.5 | Achl_1505 or MetaCyc_GH1A_44_MONOMER or MetaCyc_GH1A_1922_MONOMER or MetaCyc_GH1A_2122_MONOMER or MetaCyc_GH1A_2123_MONOMER or MetaCyc_GH1A_3696_MONOMER or MetaCyc_GH1A_1531_MONOMER | -
MNXR14875_i: Pyridoxamine:oxygen oxidoreductase (deaminating) | H2O + dioxygen + pyridoxaminium(1+) <-> NH4(+) + hydrogen peroxide + pyridoxal | intracellular | 1.4.3.5 | Achl_1505 | -
MNXR4538_i: ATP:pyridoxal 5'-phosphotransferase | H(+) + pyridoxal 5'-phosphate + ADP <-> ATP + pyridoxal | intracellular | 2.7.1.35 | Achl_0721 | -
MNXR4540_i: Pyridoxine:oxygen oxidoreductase (deaminating) | dioxygen + pyridoxine <-> hydrogen peroxide + pyridoxal | intracellular | 1.1.3.12, 1.4.3.5 | Achl_1505 | -
MNXR6914_i: Pyridoxine:NADP+ 4-oxidoreductase | H(+) + pyridoxal + NADPH <-> pyridoxine + NADP(+) | intracellular | 1.1.1.65 | Achl_1505 | -
MNXR4539_i: ATP:pyridoxine 5'-phosphotransferase | H(+) + pyridoxine 5'-phosphate(2-) + ADP <-> ATP + pyridoxine | intracellular | 2.7.1.-, 2.7.1.35 | Achl_0721 | -
MNXR4141_i: pyridoxine-5'-phosphate phosphohydrolase | H2O + pyridoxine 5'-phosphate(2-) <-> pyridoxine + phosphate | intracellular | 3.1.3.74 | Achl_0721 | -
MNXR4543_i: pyridoxal-5'-phosphate phosphohydrolase | pyridoxal + phosphate <-> pyridoxal 5'-phosphate + H2O | intracellular | 3.1.3.74 | Achl_0721 | -
MNXR60414_i: Pyridoxal 5-phosphate synthase | H(+) + pyridoxal 5'-phosphate + 3 H2O + L-glutamate + phosphate <-> D-ribulose 5-phosphate(2-) + L-glutamine zwitterion + D-glyceraldehyde 3-phosphate | intracellular | 4.3.3.6 | Achl_2035 or Achl_2040 | -
MNXR4138_i: Pyridoxine 5-phosphate:oxygen oxidoreductase | dioxygen + pyridoxine 5'-phosphate(2-) <-> pyridoxal 5'-phosphate + hydrogen peroxide | intracellular | 1.4.3.5 | Achl_1505 or MetaCyc_GH1A_1531_MONOMER | -
MNXR6819_i: Pyridoxal:NAD+ 4-oxidoreductase | H(+) + NADH(2-) + 4-pyridoxolactone <-> pyridoxal + NAD(+) | intracellular | 1.1.1.107 | MetaCyc_GH1A_1909_MONOMER | -
MNXR56517_i: NAD-dependent threonine 4-phosphate dehydrogenase | 2 H(+) + NADH(2-) + (2S)-2-amino-3-oxo-4-(phosphonatooxy)butanoate <-> 4-(phosphonooxy)-L-threonine + NAD(+) | intracellular | 1.1.1.262 | Achl_1102 or MetaCyc_GH1A_1124_MONOMER | -
MNXR4160_i: 4-phospho-D-erythronate:NAD+ 2-oxidoreductase | H(+) + NADH(2-) + (R)-3-hydroxy-2-oxo-4-(phosphonatoooxy)butanoate <-> 4-O-phosphonato-D-erythronate(3-) + NAD(+) | intracellular | 1.1.1.290 | MetaCyc_GH1A_92_MONOMER | -
MNXR1822_i: D-erythrose 4-phosphate:NAD+ oxidoreductase | H2O + D-erythrose 4-phosphate(2-) + NAD(+) <-> 2 H(+) + NADH(2-) + 4-O-phosphonato-D-erythronate(3-) | intracellular | 1.2.1.72 | MetaCyc_GH1A_1865_MONOMER | -
MNXR239_i: O-Phospho-4-hydroxy-L-threonine phospho-lyase (adding water) | H2O + 4-(phosphonooxy)-L-threonine <-> 4-hydroxy-L-threonine + phosphate | intracellular | 4.2.3.1 | Achl_2355 | -
MNXR32039_i: O-Phospho-4-hydroxy-L-threonine:2-oxoglutarate aminotransferase | 2-oxoglutarate + 4-(phosphonooxy)-L-threonine <-> (R)-3-hydroxy-2-oxo-4-(phosphonatoooxy)butanoate + L-glutamate | intracellular | 2.6.1.52 | Achl_0910 or MetaCyc_GH1A_928_MONOMER | -
MNXR4534_i: ATP:pyridoxal 5'-phosphotransferase | H(+) + pyridoxamine 5'-phosphate(1-) + ADP <-> ATP + pyridoxaminium(1+) | intracellular | 2.7.1.35 | Achl_0721 | -
MNXR3064_i: pyridoxamine-5'-phosphate phosphohydrolase | H2O + pyridoxamine 5'-phosphate(1-) <-> pyridoxaminium(1+) + phosphate | intracellular | 3.1.3.74 | Achl_0721 | -
MNXR8716_i: pyridoxine 5'-phosphate synthase | H(+) + 2 H2O + pyridoxine 5'-phosphate(2-) + phosphate <-> 3-ammonio-2-oxopropyl phosphate(1-) + 1-deoxy-D-xylulose 5-phosphate(2-) | intracellular | 2.6.99.2 | - | -
MNXR60406_i: R07406 | 2 H(+) + (2S)-2-amino-3-oxo-4-(phosphonatooxy)butanoate <-> 3-ammonio-2-oxopropyl phosphate(1-) + CO(2) | intracellular | 1.1.1.262 | - | -